Cardiolipin Biosynthesis CL(16:0/22:6(4Z,7Z,10Z,13Z,16Z,19Z)/20:4(5Z,8Z,11Z,14Z)/16:0) (SMP0077667, PW078683)

Organism: Bos taurus
Category: Metabolic

Summary
Cardiolipin (CL) is an important component of the inner mitochondrial membrane where it constitutes about 20% of the total lipid composition. It is essential for the optimal function of numerous enzymes that are involved in mitochondrial energy metabolism. (Wikipedia) Cardiolipin biosynthesis occurs mainly in the mitochondria, but there also exists an alternative synthesis route for CDP-diacylglycerol that takes place in the endoplasmic reticulum. This second route may supplement this pathway. All membrane-localized enzymes are coloured dark green in the image. First, dihydroxyacetone phosphate (or glycerone phosphate) from glycolysis is used by the cytosolic enzyme glycerol-3-phosphate dehydrogenase [NAD(+)] to synthesize sn-glycerol 3-phosphate. Second, the mitochondrial outer membrane enzyme glycerol-3-phosphate acyltransferase esterifies an acyl-group to the sn-1 position of sn-glycerol 3-phosphate to form 1-acyl-sn-glycerol 3-phosphate (lysophosphatidic acid or LPA). Third, the enzyme 1-acyl-sn-glycerol-3-phosphate acyltransferase converts LPA into phosphatidic acid (PA or 1,2-diacyl-sn-glycerol 3-phosphate) by esterifying an acyl-group to the sn-2 position of the glycerol backbone. PA is then transferred to the inner mitochondrial membrane to continue cardiolipin synthesis. Fourth, magnesium-dependent phosphatidate cytidylyltransferase catalyzes the conversion of PA into CDP-diacylglycerol. Fifth, CDP-diacylglycerol--glycerol-3-phosphate 3-phosphatidyltransferase synthesizes phosphatidylglycerophosphate (PGP). Sixth, phosphatidylglycerophosphatase and protein-tyrosine phosphatase dephosphorylates PGP to form phosphatidylglycerol (PG). Last, cardiolipin synthase catalyzes the synthesis of cardiolipin by transferring a phosphatidyl group from a second CDP-diacylglycerol to PG. It requires a divalent metal cation cofactor.

Reactions
1. NADH + Dihydroxyacetone phosphate + Hydrogen Ion => NAD + Glycerol 3-phosphate; enzyme: Glycerol-3-phosphate dehydrogenase [NAD(+)], cytoplasmic (GPD1)
2. Palmityl-CoA + Glycerol 3-phosphate => Coenzyme A + LPA(16:0/0:0); enzyme: Dihydroxyacetone phosphate acyltransferase (GNPAT)
3. Docosahexaenoyl-CoA + LPA(16:0/0:0) => Coenzyme A + PA(16:0/22:6(4Z,7Z,10Z,13Z,16Z,19Z)); enzyme: 1-acyl-sn-glycerol-3-phosphate acyltransferase delta (AGPAT4)
4. Transport: PA(16:0/22:6(4Z,7Z,10Z,13Z,16Z,19Z)) [Mitochondrial Outer Membrane] => PA(16:0/22:6(4Z,7Z,10Z,13Z,16Z,19Z)) [Mitochondrial Inner Membrane]
5. Cytidine triphosphate + PA(16:0/22:6(4Z,7Z,10Z,13Z,16Z,19Z)) => CDP-DG(16:0/22:6(4Z,7Z,10Z,13Z,16Z,19Z)) + Pyrophosphate; enzyme: Phosphatidate cytidylyltransferase 2 (CDS2); EC 2.7.7.41
6. CDP-DG(16:0/22:6(4Z,7Z,10Z,13Z,16Z,19Z)) + Glycerol 3-phosphate => Cytidine monophosphate + PGP(16:0/22:6(4Z,7Z,10Z,13Z,16Z,19Z)); enzyme: CDP-diacylglycerol--glycerol-3-phosphate 3-phosphatidyltransferase, mitochondrial (PGS1); EC 2.7.8.5
7. Water + PGP(16:0/22:6(4Z,7Z,10Z,13Z,16Z,19Z)) => PG(16:0/22:6(4Z,7Z,10Z,13Z,16Z,19Z)) + Phosphate; enzyme: Protein tyrosine phosphatase, mitochondrial 1 (PTPMT1)
8. PG(16:0/22:6(4Z,7Z,10Z,13Z,16Z,19Z)) + CDP-DG(20:4(5Z,8Z,11Z,14Z)/16:0) => Cytidine monophosphate + CL(16:0/22:6(4Z,7Z,10Z,13Z,16Z,19Z)/20:4(5Z,8Z,11Z,14Z)/16:0); enzyme: CRLS1 protein (CRLS1)

Linked pathways
Glycolysis via Dihydroxyacetone phosphate

Proteins
Glycerol-3-phosphate dehydrogenase [NAD(+)], cytoplasmic (GPD1, Q5EA88); Phosphatidate cytidylyltransferase 2 (CDS2, A0JNC1); Dihydroxyacetone phosphate acyltransferase (GNPAT, A4IF87); CDP-diacylglycerol--glycerol-3-phosphate 3-phosphatidyltransferase, mitochondrial (PGS1, Q2KJ28); CRLS1 protein (CRLS1, A5PJS7); Protein tyrosine phosphatase, mitochondrial 1 (PTPMT1, Q2NKZ7); 1-acyl-sn-glycerol-3-phosphate acyltransferase delta (AGPAT4, Q5E9R2)

Metabolites
CDP-DG(16:0/22:6(4Z,7Z,10Z,13Z,16Z,19Z)); CDP-DG(20:4(5Z,8Z,11Z,14Z)/16:0); CL(16:0/22:6(4Z,7Z,10Z,13Z,16Z,19Z)/20:4(5Z,8Z,11Z,14Z)/16:0); Coenzyme A; Cytidine monophosphate; Cytidine triphosphate; Dihydroxyacetone phosphate; Docosahexaenoyl-CoA; Glycerol 3-phosphate; Hydrogen Ion; LPA(16:0/0:0); NAD; NADH; PA(16:0/22:6(4Z,7Z,10Z,13Z,16Z,19Z)); PG(16:0/22:6(4Z,7Z,10Z,13Z,16Z,19Z)); PGP(16:0/22:6(4Z,7Z,10Z,13Z,16Z,19Z)); Palmityl-CoA; Phosphate; Pyrophosphate; Water